Pathway: Viral life cycle - HIV-1 - Shewanella baltica OS185
KEGG pathway sbm03250
Organism: Shewanella baltica OS185 (Prokaryotes > Bacteria > other Gammaproteobacteria > Shewanella)
Projected from a reference pathway through KEGG orthologs, so not all of it need apply to this organism.
Class: Genetic Information Processing > Information processing in viruses

[Genes]
- Shew185_1319: peptidyl-prolyl cis-trans isomerase cyclophilin type [K03767; EC 5.2.1.8]
- Shew185_3598: peptidyl-prolyl cis-trans isomerase cyclophilin type [K03767; EC 5.2.1.8]
